Pathway: Biosynthesis of amino acids - Pseudomonas silesiensis
KEGG pathway psil01230
Organism: Pseudomonas silesiensis (Prokaryotes > Bacteria > other Gammaproteobacteria > Pseudomonas)
The steps and any description are KEGG's general ones. This genome's genes are matched to them by orthology.
Class: Pathway map

This map presents a modular architecture of the biosynthesis pathways of twenty amino acids, which may be viewed as consisting of the core part and its extensions. The core part is the KEGG module for conversion of three-carbon compounds from glyceraldehyde-3P to pyruvate, together with the pathways around serine and glycine. This KEGG module is the most conserved one in the KEGG MODULE database and is found in almost all the completely sequenced genomes. The extensions are the pathways containing the reaction modules RM001, RM033, RM032, and RM002 for biosynthesis of branched-chain amino acids (left) and basic amino acids (bottom), and the pathways for biosynthesis of histidine and aromatic amino acids (top right). It is interesting to note that the so-called essential amino acids that cannot be synthesized in human and other organisms generally appear in these extensions. Furthermore, the bottom extension of basic amino acids appears to be most divergent containing multiple pathways for lysine biosynthesis and multiple gene sets for arginine biosynthesis.

Valine/isoleucine biosynthesis, pyruvate => valine / 2-oxobutanoate => isoleucine (module M00019, complete in this genome)
1) Pyruvate => (S)-2-Acetolactate. (S)-2-Acetolactate + CO2 <=> 2 Pyruvate (R00226, EC 2.2.1.6). Catalysed by acetolactate synthase I/II/III large subunit: PMA3_03575, PMA3_18855, PMA3_19210, PMA3_23515; acetolactate synthase I/III small subunit: ilvH (PMA3_03580).
2) (S)-2-Acetolactate <=> 3-Hydroxy-3-methyl-2-oxobutanoic acid (R05071, EC 1.1.1.86). Catalysed by ketol-acid reductoisomerase: PMA3_03585.
3) 3-Hydroxy-3-methyl-2-oxobutanoic acid => (R)-2,3-Dihydroxy-3-methylbutanoate. (R)-2,3-Dihydroxy-3-methylbutanoate + NADP+ <=> 3-Hydroxy-3-methyl-2-oxobutanoic acid + NADPH + H+ (R04440, EC 1.1.1.86). Catalysed by ketol-acid reductoisomerase: PMA3_03585.
- Alternative to steps 2-3: (S)-2-Acetolactate => (R)-2,3-Dihydroxy-3-methylbutanoate. (R)-2,3-Dihydroxy-3-methylbutanoate + NADP+ <=> (S)-2-Acetolactate + NADPH + H+ (R04439, EC 1.1.1.86). Catalysed by ketol-acid reductoisomerase: PMA3_03585.
4) (R)-2,3-Dihydroxy-3-methylbutanoate => 3-Methyl-2-oxobutanoic acid. (R)-2,3-Dihydroxy-3-methylbutanoate <=> 3-Methyl-2-oxobutanoic acid + H2O (R04441, EC 4.2.1.9). Catalysed by dihydroxy-acid dehydratase: PMA3_17090, PMA3_28635.
5) 3-Methyl-2-oxobutanoic acid <=> L-Valine. L-Valine + 2-Oxoglutarate <=> 3-Methyl-2-oxobutanoic acid + L-Glutamate (R01214, EC 2.6.1.42). Catalysed by branched-chain amino acid aminotransferase: PMA3_15780, PMA3_24430.
6) New starting compound: 2-Oxobutanoate => (S)-2-Aceto-2-hydroxybutanoate. Pyruvate + 2-Oxobutanoate <=> (S)-2-Aceto-2-hydroxybutanoate + CO2 (R08648, EC 2.2.1.6). Catalysed by acetolactate synthase I/II/III large subunit: PMA3_03575, PMA3_18855, PMA3_19210, PMA3_23515; acetolactate synthase I/III small subunit: ilvH.
7) (S)-2-Aceto-2-hydroxybutanoate <=> (R)-3-Hydroxy-3-methyl-2-oxopentanoate (R05069, EC 1.1.1.86). Catalysed by ketol-acid reductoisomerase: PMA3_03585.
8) (R)-3-Hydroxy-3-methyl-2-oxopentanoate => (R)-2,3-Dihydroxy-3-methylpentanoate. (R)-2,3-Dihydroxy-3-methylpentanoate + NADP+ <=> (R)-3-Hydroxy-3-methyl-2-oxopentanoate + NADPH + H+ (R05068, EC 1.1.1.86). Catalysed by ketol-acid reductoisomerase: PMA3_03585.
9) (R)-2,3-Dihydroxy-3-methylpentanoate => (S)-3-Methyl-2-oxopentanoic acid. (R)-2,3-Dihydroxy-3-methylpentanoate <=> (S)-3-Methyl-2-oxopentanoic acid + H2O (R05070, EC 4.2.1.9). Catalysed by dihydroxy-acid dehydratase: PMA3_17090, PMA3_28635.
10) (S)-3-Methyl-2-oxopentanoic acid <=> L-Isoleucine. L-Isoleucine + 2-Oxoglutarate <=> (S)-3-Methyl-2-oxopentanoic acid + L-Glutamate (R02199, EC 2.6.1.42). Catalysed by branched-chain amino acid aminotransferase: PMA3_15780, PMA3_24430.

Lysine biosynthesis, succinyl-DAP pathway, aspartate => lysine (module M00016, complete in this genome)
1) L-Aspartate => 4-Phospho-L-aspartate. ATP + L-Aspartate <=> ADP + 4-Phospho-L-aspartate (R00480, EC 2.7.2.4). Catalysed by aspartate kinase: PMA3_05670.
2) 4-Phospho-L-aspartate => L-Aspartate 4-semialdehyde. L-Aspartate 4-semialdehyde + Orthophosphate + NADP+ <=> 4-Phospho-L-aspartate + NADPH + H+ (R02291, EC 1.2.1.11). Catalysed by aspartate-semialdehyde dehydrogenase: PMA3_09025.
3) L-Aspartate 4-semialdehyde => (2S,4S)-4-Hydroxy-2,3,4,5-tetrahydrodipicolinate. L-Aspartate 4-semialdehyde + Pyruvate <=> (2S,4S)-4-Hydroxy-2,3,4,5-tetrahydrodipicolinate + H2O (R10147, EC 4.3.3.7). Catalysed by 4-hydroxy-tetrahydrodipicolinate synthase: PMA3_09605, PMA3_10245, PMA3_14315, PMA3_19345, PMA3_22480.
4) (2S,4S)-4-Hydroxy-2,3,4,5-tetrahydrodipicolinate => 2,3,4,5-Tetrahydrodipicolinate. 2,3,4,5-Tetrahydrodipicolinate + NAD+ + H2O <=> (2S,4S)-4-Hydroxy-2,3,4,5-tetrahydrodipicolinate + NADH + H+ (R04198, EC 1.17.1.8). Catalysed by 4-hydroxy-tetrahydrodipicolinate reductase: PMA3_25550. Alternatively: 2,3,4,5-Tetrahydrodipicolinate + NADP+ + H2O <=> (2S,4S)-4-Hydroxy-2,3,4,5-tetrahydrodipicolinate + NADPH + H+ (R04199, EC 1.17.1.8). Catalysed by 4-hydroxy-tetrahydrodipicolinate reductase: PMA3_25550.
5) 2,3,4,5-Tetrahydrodipicolinate => N-Succinyl-2-L-amino-6-oxoheptanedioate. Succinyl-CoA + 2,3,4,5-Tetrahydrodipicolinate + H2O <=> CoA + N-Succinyl-2-L-amino-6-oxoheptanedioate (R04365, EC 2.3.1.117). Catalysed by 2,3,4,5-tetrahydropyridine-2,6-dicarboxylate N-succinyltransferase: PMA3_04790.
6) N-Succinyl-2-L-amino-6-oxoheptanedioate => N-Succinyl-LL-2,6-diaminoheptanedioate. N-Succinyl-LL-2,6-diaminoheptanedioate + 2-Oxoglutarate <=> N-Succinyl-2-L-amino-6-oxoheptanedioate + L-Glutamate (R04475, EC 2.6.1.17). Catalysed by acetylornithine/N-succinyldiaminopimelate aminotransferase: PMA3_27725; N-succinyldiaminopimelate aminotransferase: PMA3_04805.
7) N-Succinyl-LL-2,6-diaminoheptanedioate => LL-2,6-Diaminoheptanedioate. N-Succinyl-LL-2,6-diaminoheptanedioate + H2O <=> Succinate + LL-2,6-Diaminoheptanedioate (R02734, EC 3.5.1.18). Catalysed by succinyl-diaminopimelate desuccinylase: PMA3_04765.
8) LL-2,6-Diaminoheptanedioate <=> meso-2,6-Diaminoheptanedioate (R02735, EC 5.1.1.7). Catalysed by diaminopimelate epimerase: PMA3_19975, PMA3_29265.
9) meso-2,6-Diaminoheptanedioate => L-Lysine. meso-2,6-Diaminoheptanedioate <=> L-Lysine + CO2 (R00451, EC 4.1.1.20). Catalysed by diaminopimelate decarboxylase: PMA3_09125, PMA3_29260.

Methionine biosynthesis, aspartate => homoserine => methionine (module M00017, complete in this genome)
1) L-Aspartate => 4-Phospho-L-aspartate. Reaction R00480 (PMA3_05670), as in step 1 of module M00016.
2) 4-Phospho-L-aspartate => L-Aspartate 4-semialdehyde. Reaction R02291 (PMA3_09025), as in step 2 of module M00016.
3) L-Aspartate 4-semialdehyde => L-Homoserine. L-Homoserine + NAD+ <=> L-Aspartate 4-semialdehyde + NADH + H+ (R01773, EC 1.1.1.3). Catalysed by homoserine dehydrogenase: PMA3_04485, PMA3_09630, PMA3_26355. Alternatively: L-Homoserine + NADP+ <=> L-Aspartate 4-semialdehyde + NADPH + H+ (R01775, EC 1.1.1.3). Catalysed by homoserine dehydrogenase: PMA3_04485, PMA3_09630, PMA3_26355.
4) L-Homoserine => O-Succinyl-L-homoserine. Succinyl-CoA + L-Homoserine <=> CoA + O-Succinyl-L-homoserine (R01777, EC 2.3.1.46). Catalysed by homoserine O-acetyltransferase/O-succinyltransferase: metX (PMA3_28465).
5) O-Succinyl-L-homoserine => L-Cystathionine. O-Succinyl-L-homoserine + L-Cysteine <=> L-Cystathionine + Succinate (R03260, EC 2.5.1.48). Catalysed by cystathionine gamma-synthase: PMA3_26380.
6) From the product of step 3: L-Homoserine => O-Phospho-L-homoserine. ATP + L-Homoserine <=> ADP + O-Phospho-L-homoserine (R01771, EC 2.7.1.39). Catalysed by phosphoserine / homoserine phosphotransferase: thrH (PMA3_20515); homoserine kinase type II: PMA3_00015.
7) O-Phospho-L-homoserine => L-Cystathionine. Reaction R13363. No gene is listed for this step.
8) L-Cystathionine => L-Homocysteine. L-Cystathionine + H2O <=> L-Homocysteine + Ammonia + Pyruvate (R01286, EC 4.4.1.13). Catalysed by cysteine-S-conjugate beta-lyase: PMA3_13835.
9) L-Homocysteine => L-Methionine. 5-Methyltetrahydrofolate + L-Homocysteine <=> Tetrahydrofolate + L-Methionine (R00946, EC 2.1.1.13). Catalysed by 5-methyltetrahydrofolate--homocysteine methyltransferase: PMA3_12230. Alternatively: 5-Methyltetrahydropteroyltri-L-glutamate + L-Homocysteine <=> Tetrahydropteroyltri-L-glutamate + L-Methionine (R04405, EC 2.1.1.14). Catalysed by 5-methyltetrahydropteroyltriglutamate--homocysteine methyltransferase: PMA3_23860.

Shikimate pathway, phosphoenolpyruvate + erythrose-4P => chorismate (module M00022, complete in this genome)
1) Phosphoenolpyruvate + D-Erythrose 4-phosphate => 2-Dehydro-3-deoxy-D-arabino-heptonate 7-phosphate. Phosphoenolpyruvate + D-Erythrose 4-phosphate + H2O <=> 2-Dehydro-3-deoxy-D-arabino-heptonate 7-phosphate + Orthophosphate (R01826, EC 2.5.1.54). Catalysed by 3-deoxy-7-phosphoheptulonate synthase: PMA3_07635, PMA3_07710, PMA3_12405.
2) 2-Dehydro-3-deoxy-D-arabino-heptonate 7-phosphate => 3-Dehydroquinate. 2-Dehydro-3-deoxy-D-arabino-heptonate 7-phosphate <=> 3-Dehydroquinate + Orthophosphate (R03083, EC 4.2.3.4). Catalysed by 3-dehydroquinate synthase: PMA3_01515.
3) 3-Dehydroquinate => 3-Dehydroshikimate. 3-Dehydroquinate <=> 3-Dehydroshikimate + H2O (R03084, EC 4.2.1.10). Catalysed by 3-dehydroquinate dehydratase II: PMA3_02570, PMA3_02965.
4) 3-Dehydroshikimate => Shikimate. Shikimate + NADP+ <=> 3-Dehydroshikimate + NADPH + H+ (R02413, EC 1.1.1.25). Catalysed by shikimate dehydrogenase: PMA3_08050, aroE (PMA3_30180).
5) Shikimate => Shikimate 3-phosphate. ATP + Shikimate <=> ADP + Shikimate 3-phosphate (R02412, EC 2.7.1.71). Catalysed by shikimate kinase: PMA3_01510.
6) Shikimate 3-phosphate => 5-O-(1-Carboxyvinyl)-3-phosphoshikimate. Phosphoenolpyruvate + Shikimate 3-phosphate <=> Orthophosphate + 5-O-(1-Carboxyvinyl)-3-phosphoshikimate (R03460, EC 2.5.1.19). Catalysed by cyclohexadieny/prephenate dehydrogenase / 3-phosphoshikimate 1-carboxyvinyltransferase: PMA3_20935.
7) 5-O-(1-Carboxyvinyl)-3-phosphoshikimate => Chorismate. 5-O-(1-Carboxyvinyl)-3-phosphoshikimate <=> Chorismate + Orthophosphate (R01714, EC 4.2.3.5). Catalysed by chorismate synthase: PMA3_07880.

Histidine biosynthesis, PRPP => histidine (module M00026, complete in this genome)
1) 5-Phospho-alpha-D-ribose 1-diphosphate => 1-(5-Phospho-D-ribosyl)-ATP. 1-(5-Phospho-D-ribosyl)-ATP + Diphosphate <=> ATP + 5-Phospho-alpha-D-ribose 1-diphosphate (R01071, EC 2.4.2.17). Catalysed by ATP phosphoribosyltransferase: hisG (PMA3_25020); ATP phosphoribosyltransferase regulatory subunit: hisZ (PMA3_02080).
2) 1-(5-Phospho-D-ribosyl)-ATP => Phosphoribosyl-AMP. 1-(5-Phospho-D-ribosyl)-ATP + H2O <=> Phosphoribosyl-AMP + Diphosphate (R04035, EC 3.6.1.31). Catalysed by phosphoribosyl-ATP pyrophosphohydrolase: PMA3_01370.
3) Phosphoribosyl-AMP => 5-(5-Phospho-D-ribosylaminoformimino)-1-(5-phosphoribosyl)-imidazole-4-carboxamide. Phosphoribosyl-AMP + H2O <=> 5-(5-Phospho-D-ribosylaminoformimino)-1-(5-phosphoribosyl)-imidazole-4-carboxamide (R04037, EC 3.5.4.19). Catalysed by phosphoribosyl-AMP cyclohydrolase: hisI (PMA3_01375).
4) 5-(5-Phospho-D-ribosylaminoformimino)-1-(5-phosphoribosyl)-imidazole-4-carboxamide <=> N-(5'-Phospho-D-1'-ribulosylformimino)-5-amino-1-(5''-phospho-D-ribosyl)-4-imidazolecarboxamide (R04640, EC 5.3.1.16). Catalysed by phosphoribosylformimino-5-aminoimidazole carboxamide ribotide isomerase: PMA3_01090.
5) N-(5'-Phospho-D-1'-ribulosylformimino)-5-amino-1-(5''-phospho-D-ribosyl)-4-imidazolecarboxamide => D-erythro-1-(Imidazol-4-yl)glycerol 3-phosphate. N-(5'-Phospho-D-1'-ribulosylformimino)-5-amino-1-(5''-phospho-D-ribosyl)-4-imidazolecarboxamide + L-Glutamine <=> D-erythro-1-(Imidazol-4-yl)glycerol 3-phosphate + 1-(5'-Phosphoribosyl)-5-amino-4-imidazolecarboxamide + L-Glutamate (R04558, EC 4.3.2.10). Catalysed by imidazole glycerol-phosphate synthase subunit HisF: PMA3_01095; imidazole glycerol-phosphate synthase subunit HisH: hisH (PMA3_01080).
6) D-erythro-1-(Imidazol-4-yl)glycerol 3-phosphate => 3-(Imidazol-4-yl)-2-oxopropyl phosphate. D-erythro-1-(Imidazol-4-yl)glycerol 3-phosphate <=> 3-(Imidazol-4-yl)-2-oxopropyl phosphate + H2O (R03457, EC 4.2.1.19). Catalysed by imidazoleglycerol-phosphate dehydratase: PMA3_01075.
7) 3-(Imidazol-4-yl)-2-oxopropyl phosphate => L-Histidinol phosphate. L-Histidinol phosphate + 2-Oxoglutarate <=> 3-(Imidazol-4-yl)-2-oxopropyl phosphate + L-Glutamate (R03243, EC 2.6.1.9). Catalysed by histidinol-phosphate aminotransferase: PMA3_20940, PMA3_25010.
8) L-Histidinol phosphate => L-Histidinol. Reaction R03013. No gene is listed for this step.
9) L-Histidinol => L-Histidinal. L-Histidinol + NAD+ <=> L-Histidinal + NADH + H+ (R03012, EC 1.1.1.23). Catalysed by histidinol dehydrogenase: PMA3_25015.
10) L-Histidinal => L-Histidine. L-Histidinal + H2O + NAD+ <=> L-Histidine + NADH + H+ (R01163, EC 1.1.1.23). Catalysed by histidinol dehydrogenase: PMA3_25015.

Tryptophan biosynthesis, chorismate => tryptophan (module M00023, complete in this genome)
1) Chorismate => Anthranilate. Chorismate + Ammonia <=> Anthranilate + Pyruvate + H2O (R00985, EC 4.1.3.27). Catalysed by anthranilate synthase component I: PMA3_27470; anthranilate synthase component II: PMA3_27460. Alternatively: Chorismate + L-Glutamine <=> Anthranilate + Pyruvate + L-Glutamate (R00986, EC 4.1.3.27). Catalysed by anthranilate synthase component I: PMA3_27470; anthranilate synthase component II: PMA3_27460.
2) Anthranilate => N-(5-Phospho-D-ribosyl)anthranilate. N-(5-Phospho-D-ribosyl)anthranilate + Diphosphate <=> Anthranilate + 5-Phospho-alpha-D-ribose 1-diphosphate (R01073, EC 2.4.2.18). Catalysed by anthranilate phosphoribosyltransferase: trpD (PMA3_27455).
3) N-(5-Phospho-D-ribosyl)anthranilate <=> 1-(2-Carboxyphenylamino)-1-deoxy-D-ribulose 5-phosphate (R03509, EC 5.3.1.24). Catalysed by phosphoribosylanthranilate isomerase: PMA3_09045.
4) 1-(2-Carboxyphenylamino)-1-deoxy-D-ribulose 5-phosphate => Indoleglycerol phosphate. 1-(2-Carboxyphenylamino)-1-deoxy-D-ribulose 5-phosphate <=> Indoleglycerol phosphate + CO2 + H2O (R03508, EC 4.1.1.48). Catalysed by indole-3-glycerol phosphate synthase: trpC (PMA3_27450).
5) Indoleglycerol phosphate => L-Tryptophan. L-Serine + Indoleglycerol phosphate <=> L-Tryptophan + D-Glyceraldehyde 3-phosphate + H2O (R02722, EC 4.2.1.20). Catalysed by tryptophan synthase alpha chain: trpA (PMA3_00220); tryptophan synthase beta chain: PMA3_00215.

Ornithine biosynthesis, glutamate => ornithine (module M00028, complete in this genome)
1) L-Glutamate => N-Acetyl-L-glutamate. Acetyl-CoA + L-Glutamate <=> CoA + N-Acetyl-L-glutamate (R00259, EC 2.3.1.1). Catalysed by glutamate N-acetyltransferase / amino-acid N-acetyltransferase: argJ (PMA3_23330); amino-acid N-acetyltransferase: PMA3_28940.
2) N-Acetyl-L-glutamate => N-Acetyl-L-glutamate 5-phosphate. ATP + N-Acetyl-L-glutamate <=> ADP + N-Acetyl-L-glutamate 5-phosphate (R02649, EC 2.7.2.8). Catalysed by acetylglutamate kinase: PMA3_29495.
3) N-Acetyl-L-glutamate 5-phosphate => N-Acetyl-L-glutamate 5-semialdehyde. N-Acetyl-L-glutamate 5-semialdehyde + Orthophosphate + NADP+ <=> N-Acetyl-L-glutamate 5-phosphate + NADPH + H+ (R03443, EC 1.2.1.38). Catalysed by N-acetyl-gamma-glutamyl-phosphate reductase: PMA3_27400.
4) N-Acetyl-L-glutamate 5-semialdehyde => N-Acetylornithine. N-Acetylornithine + 2-Oxoglutarate <=> N-Acetyl-L-glutamate 5-semialdehyde + L-Glutamate (R02283, EC 2.6.1.11). Catalysed by acetylornithine/N-succinyldiaminopimelate aminotransferase: PMA3_27725.
5) N-Acetylornithine => L-Ornithine. N-Acetylornithine + H2O <=> Acetate + L-Ornithine (R00669, EC 3.5.1.16). Catalysed by acetylornithine deacetylase: PMA3_02810, PMA3_28945. Alternatively: N-Acetylornithine + L-Glutamate <=> L-Ornithine + N-Acetyl-L-glutamate (R02282, EC 2.3.1.35). Catalysed by glutamate N-acetyltransferase / amino-acid N-acetyltransferase: argJ.

Glycolysis, core module involving three-carbon compounds (module M00002, complete in this genome)
1) Glycerone phosphate <=> D-Glyceraldehyde 3-phosphate. D-Glyceraldehyde 3-phosphate <=> Glycerone phosphate (R01015, EC 5.3.1.1). Catalysed by triosephosphate isomerase (TIM): PMA3_25500.
2) D-Glyceraldehyde 3-phosphate <=> 3-Phospho-D-glyceroyl phosphate. D-Glyceraldehyde 3-phosphate + Orthophosphate + NAD+ <=> 3-Phospho-D-glyceroyl phosphate + NADH + H+ (R01061, EC 1.2.1.12). Catalysed by glyceraldehyde 3-phosphate dehydrogenase (phosphorylating): PMA3_08665, gapA (PMA3_23105).
3) 3-Phospho-D-glyceroyl phosphate <=> 3-Phospho-D-glycerate. ATP + 3-Phospho-D-glycerate <=> ADP + 3-Phospho-D-glyceroyl phosphate (R01512, EC 2.7.2.3). Catalysed by phosphoglycerate kinase: PMA3_28185.
4) 3-Phospho-D-glycerate <=> 2-Phospho-D-glycerate. 2-Phospho-D-glycerate <=> 3-Phospho-D-glycerate (R01518, EC 5.4.2.12). Catalysed by 2,3-bisphosphoglycerate-independent phosphoglycerate mutase: PMA3_01130.
5) 2-Phospho-D-glycerate <=> Phosphoenolpyruvate. 2-Phospho-D-glycerate <=> Phosphoenolpyruvate + H2O (R00658, EC 4.2.1.11). Catalysed by enolase 1/2/3: eno (PMA3_04920).
6) Phosphoenolpyruvate => Pyruvate. ATP + Pyruvate <=> ADP + Phosphoenolpyruvate (R00200, EC 2.7.1.40). Catalysed by pyruvate kinase: PMA3_23430.

Pentose phosphate pathway, non-oxidative phase, fructose-6P => ribose-5P (module M00007, complete in this genome)
1) D-Fructose 6-phosphate + D-Glyceraldehyde 3-phosphate <=> D-Erythrose 4-phosphate + D-Xylulose 5-phosphate (R01067, EC 2.2.1.1). Catalysed by transketolase: PMA3_08780, PMA3_08785, PMA3_28195.
2) D-Erythrose 4-phosphate + D-Fructose 6-phosphate <=> Sedoheptulose 7-phosphate + D-Glyceraldehyde 3-phosphate. Sedoheptulose 7-phosphate + D-Glyceraldehyde 3-phosphate <=> D-Erythrose 4-phosphate + D-Fructose 6-phosphate (R08575, EC 2.2.1.2). Catalysed by transaldolase: PMA3_08750.
3) Sedoheptulose 7-phosphate + D-Glyceraldehyde 3-phosphate <=> D-Ribose 5-phosphate + D-Xylulose 5-phosphate (R01641, EC 2.2.1.1). Catalysed by transketolase: PMA3_08780, PMA3_08785, PMA3_28195.
4) D-Xylulose 5-phosphate <=> D-Ribulose 5-phosphate. D-Ribulose 5-phosphate <=> D-Xylulose 5-phosphate (R01529, EC 5.1.3.1). Catalysed by ribulose-phosphate 3-epimerase: PMA3_27480.
5) D-Ribulose 5-phosphate <=> D-Ribose 5-phosphate. D-Ribose 5-phosphate <=> D-Ribulose 5-phosphate (R01056, EC 5.3.1.6). Catalysed by ribose 5-phosphate isomerase A: PMA3_28760.

Citrate cycle, first carbon oxidation, oxaloacetate => 2-oxoglutarate (module M00010, complete in this genome)
1) Oxaloacetate + Acetyl-CoA => Citrate. Citrate + CoA <=> Acetyl-CoA + H2O + Oxaloacetate (R00351, EC 2.3.3.1, 2.3.3.5). Catalysed by citrate synthase: gltA (PMA3_21265); 2-methylcitrate synthase: PMA3_20480.
2) Citrate => Isocitrate. Citrate <=> cis-Aconitate + H2O (R01325, EC 4.2.1.3). Catalysed by aconitate hydratase: PMA3_08540; aconitate hydratase 2 / 2-methylisocitrate dehydratase: PMA3_15500. Then: Isocitrate <=> cis-Aconitate + H2O (R01900, EC 4.2.1.3). Catalysed by aconitate hydratase: PMA3_08540; aconitate hydratase 2 / 2-methylisocitrate dehydratase: PMA3_15500. Alternatively: Citrate <=> Isocitrate (R01324, EC 4.2.1.3). Catalysed by aconitate hydratase: PMA3_08540; aconitate hydratase 2 / 2-methylisocitrate dehydratase: PMA3_15500.
3) Isocitrate => 2-Oxoglutarate. Isocitrate + NADP+ <=> Oxalosuccinate + NADPH + H+ (R01899, EC 1.1.1.42). Catalysed by isocitrate dehydrogenase: PMA3_19600, PMA3_19605. Then: Oxalosuccinate <=> 2-Oxoglutarate + CO2 (R00268, EC 1.1.1.42). Catalysed by isocitrate dehydrogenase: PMA3_19600, PMA3_19605. Alternatively: Isocitrate + NADP+ <=> 2-Oxoglutarate + CO2 + NADPH + H+ (R00267, EC 1.1.1.42). Catalysed by isocitrate dehydrogenase: PMA3_19600, PMA3_19605. Alternatively: Isocitrate + NAD+ <=> 2-Oxoglutarate + CO2 + NADH + H+ (R00709, EC 1.1.1.41). Catalysed by isocitrate dehydrogenase (NAD+): PMA3_09505.

Serine biosynthesis, glycerate-3P => serine (module M00020, complete in this genome)
1) 3-Phospho-D-glycerate <=> 3-Phosphonooxypyruvate. 3-Phospho-D-glycerate + NAD+ <=> 3-Phosphonooxypyruvate + NADH + H+ (R01513, EC 1.1.1.95). Catalysed by D-3-phosphoglycerate dehydrogenase / 2-oxoglutarate reductase: PMA3_28785.
2) 3-Phosphonooxypyruvate <=> O-Phospho-L-serine. O-Phospho-L-serine + 2-Oxoglutarate <=> 3-Phosphonooxypyruvate + L-Glutamate (R04173, EC 2.6.1.52). Catalysed by phosphoserine aminotransferase: PMA3_20950.
3) O-Phospho-L-serine => L-Serine. O-Phospho-L-serine + H2O <=> L-Serine + Orthophosphate (R00582, EC 3.1.3.3). Catalysed by phosphoserine phosphatase: PMA3_01975; phosphoserine / homoserine phosphotransferase: thrH.

Phenylalanine biosynthesis, chorismate => phenylpyruvate => phenylalanine (module M00024, complete in this genome)
1) Chorismate <=> Prephenate (R01715, EC 5.4.99.5). Catalysed by chorismate mutase: PMA3_19355; chorismate mutase / prephenate dehydratase: PMA3_20945.
2) Prephenate => Phenylpyruvate. Prephenate <=> Phenylpyruvate + H2O + CO2 (R01373, EC 4.2.1.51, 4.2.1.91). Catalysed by cyclohexadienyl dehydratase: PMA3_08810; chorismate mutase / prephenate dehydratase: PMA3_20945.
3) Phenylpyruvate => L-Phenylalanine. L-Phenylalanine + 2-Oxoglutarate <=> Phenylpyruvate + L-Glutamate (R00694, EC 2.6.1.1, 2.6.1.57, 2.6.1.9). Catalysed by aspartate aminotransferase: PMA3_26125; aspartate aminotransferase: PMA3_21815; histidinol-phosphate aminotransferase: PMA3_20940, PMA3_25010; aromatic-amino-acid transaminase: PMA3_08895.

Tyrosine biosynthesis, chorismate => arogenate => tyrosine (module M00040, complete in this genome)
1) Chorismate => Prephenate. Reaction R01715 (PMA3_19355, PMA3_20945), as in step 1 of module M00024.
2) Prephenate => L-Arogenate. Oxaloacetate + L-Arogenate <=> L-Aspartate + Prephenate (R01731, EC 2.6.1.57). Catalysed by aromatic-amino-acid transaminase: PMA3_08895.
3) L-Arogenate => L-Tyrosine. L-Arogenate + NAD+ <=> L-Tyrosine + CO2 + NADH + H+ (R00732, EC 1.3.1.43). Catalysed by cyclohexadieny/prephenate dehydrogenase / 3-phosphoshikimate 1-carboxyvinyltransferase: PMA3_20935.

Proline biosynthesis, glutamate => proline (module M00015, complete in this genome)
1) L-Glutamate => L-Glutamyl 5-phosphate. ATP + L-Glutamate <=> ADP + L-Glutamyl 5-phosphate (R00239, EC 2.7.2.11). Catalysed by glutamate 5-kinase: PMA3_03185.
2) L-Glutamyl 5-phosphate => L-Glutamate 5-semialdehyde. L-Glutamate 5-semialdehyde + Orthophosphate + NADP+ <=> L-Glutamyl 5-phosphate + NADPH + H+ (R03313, EC 1.2.1.41). Catalysed by glutamate-5-semialdehyde dehydrogenase: PMA3_12890, PMA3_26595.
3) L-Glutamate 5-semialdehyde => (S)-1-Pyrroline-5-carboxylate. L-Glutamate 5-semialdehyde <=> (S)-1-Pyrroline-5-carboxylate + H2O (R03314). Non-enzymatic.
4) (S)-1-Pyrroline-5-carboxylate => L-Proline. L-Proline + NADP+ <=> (S)-1-Pyrroline-5-carboxylate + NADPH + H+ (R01251, EC 1.5.1.2). Catalysed by pyrroline-5-carboxylate reductase: PMA3_10055, PMA3_28455.

Arginine biosynthesis, ornithine => arginine (module M00844, complete in this genome)
1) Carbamoyl phosphate + L-Ornithine => L-Citrulline. Carbamoyl phosphate + L-Ornithine <=> Orthophosphate + L-Citrulline (R01398, EC 2.1.3.3). Catalysed by ornithine carbamoyltransferase: PMA3_14080, PMA3_23780.
2) L-Citrulline + L-Aspartate => N-(L-Arginino)succinate. ATP + L-Citrulline + L-Aspartate <=> AMP + Diphosphate + N-(L-Arginino)succinate (R01954, EC 6.3.4.5). Catalysed by argininosuccinate synthase: PMA3_23730.
3) N-(L-Arginino)succinate => L-Arginine + Fumarate. N-(L-Arginino)succinate <=> Fumarate + L-Arginine (R01086, EC 4.3.2.1). Catalysed by argininosuccinate lyase: PMA3_14780, PMA3_29220.

Cysteine biosynthesis, serine => cysteine (module M00021, complete in this genome)
1) L-Serine => O-Acetyl-L-serine. L-Serine + Acetyl-CoA <=> O-Acetyl-L-serine + CoA (R00586, EC 2.3.1.30). Catalysed by serine O-acetyltransferase: PMA3_00730, PMA3_24260.
2) O-Acetyl-L-serine + Hydrogen sulfide => L-Cysteine. O-Acetyl-L-serine + Hydrogen sulfide <=> L-Cysteine + Acetate (R00897, EC 2.5.1.47). Catalysed by cysteine synthase: PMA3_05275, PMA3_22235.

Cysteine biosynthesis, homocysteine + serine => cysteine (module M00338, complete in this genome)
1) L-Serine + L-Homocysteine => L-Cystathionine. L-Serine + L-Homocysteine <=> L-Cystathionine + H2O (R01290, EC 4.2.1.22). Catalysed by cystathionine beta-synthase: PMA3_16725.
2) L-Cystathionine => L-Cysteine. L-Cystathionine + H2O <=> L-Cysteine + Ammonia + 2-Oxobutanoate (R01001, EC 4.4.1.1). Catalysed by cystathionine gamma-lyase: PMA3_16730.

Tyrosine biosynthesis, chorismate => HPP => tyrosine (module M00025, partly present)
1) Chorismate => Prephenate. Reaction R01715 (PMA3_19355, PMA3_20945), as in step 1 of module M00024.
2) Prephenate => 3-(4-Hydroxyphenyl)pyruvate. Prephenate + NAD+ <=> 3-(4-Hydroxyphenyl)pyruvate + CO2 + NADH + H+ (R01728, EC 1.3.1.12). Catalysed by cyclohexadieny/prephenate dehydrogenase / 3-phosphoshikimate 1-carboxyvinyltransferase: PMA3_20935.
3) 3-(4-Hydroxyphenyl)pyruvate => L-Tyrosine. L-Tyrosine + 2-Oxoglutarate <=> 3-(4-Hydroxyphenyl)pyruvate + L-Glutamate (R00734, EC 2.6.1.1, 2.6.1.57, 2.6.1.9). Catalysed by aspartate aminotransferase: PMA3_26125; aspartate aminotransferase: PMA3_21815; histidinol-phosphate aminotransferase: PMA3_20940, PMA3_25010; aromatic-amino-acid transaminase: PMA3_08895.

Isoleucine biosynthesis, pyruvate => 2-oxobutanoate (module M00535, partly present)
1) Pyruvate => (R)-2-Methylmalate. Reaction R07399. No gene is listed for this step.
2) (R)-2-Methylmalate => 2-Methylmaleate. (R)-2-Methylmalate <=> 2-Methylmaleate + H2O (R03896, EC 4.2.1.35). Catalysed by 3-isopropylmalate/(R)-2-methylmalate dehydratase large subunit: PMA3_09005; 3-isopropylmalate/(R)-2-methylmalate dehydratase small subunit: PMA3_09010.
3) 2-Methylmaleate => D-erythro-3-Methylmalate. 2-Methylmaleate + H2O <=> D-erythro-3-Methylmalate (R03898, EC 4.2.1.35). Catalysed by 3-isopropylmalate/(R)-2-methylmalate dehydratase large subunit: PMA3_09005; 3-isopropylmalate/(R)-2-methylmalate dehydratase small subunit: PMA3_09010.
4) D-erythro-3-Methylmalate => 2-Oxobutanoate. 2-Oxobutanoate + CO2 + NADH + H+ <=> D-erythro-3-Methylmalate + NAD+ (R00994, EC 1.1.1.85). Catalysed by 3-isopropylmalate dehydrogenase: PMA3_09020.

Further reactions
- N-Acetyl-L-citrulline => L-Citrulline. N-Acetyl-L-citrulline + H2O <=> Acetate + L-Citrulline (R09107, EC 3.5.1.16). Catalysed by acetylornithine deacetylase: PMA3_02810, PMA3_28945.
- L-Threonine => 2-Oxobutanoate. L-Threonine <=> 2-Oxobutanoate + Ammonia (R00996, EC 4.3.1.19). Catalysed by threonine dehydratase: PMA3_18160, PMA3_28755; L-serine/L-threonine ammonia-lyase: PMA3_10720.
- L-Methionine => S-Adenosyl-L-methionine. Orthophosphate + Diphosphate + S-Adenosyl-L-methionine <=> ATP + L-Methionine + H2O (R00177, EC 2.5.1.6). Catalysed by S-adenosylmethionine synthetase: PMA3_28205.
- O-Phospho-L-homoserine => L-Threonine. O-Phospho-L-homoserine + H2O <=> L-Threonine + Orthophosphate (R01466, EC 4.2.3.1). Catalysed by threonine synthase: PMA3_04490, PMA3_09620, PMA3_26365.
- D-Fructose 1,6-bisphosphate <=> D-Glyceraldehyde 3-phosphate. D-Fructose 1,6-bisphosphate <=> Glycerone phosphate + D-Glyceraldehyde 3-phosphate (R01068, EC 4.1.2.13). Catalysed by fructose-bisphosphate aldolase, class II: PMA3_28170.
- L-Arogenate => L-Phenylalanine. L-Arogenate <=> L-Phenylalanine + H2O + CO2 (R00691, EC 4.2.1.51, 4.2.1.91). Catalysed by cyclohexadienyl dehydratase: PMA3_08810; chorismate mutase / prephenate dehydratase: PMA3_20945.
- D-Ribose 5-phosphate => 5-Phospho-alpha-D-ribose 1-diphosphate. ATP + D-Ribose 5-phosphate <=> AMP + 5-Phospho-alpha-D-ribose 1-diphosphate (R01049, EC 2.7.6.1). Catalysed by ribose-phosphate pyrophosphokinase: PMA3_03735, PMA3_12495.
- L-Aspartate 4-semialdehyde => L-2,4-Diaminobutanoate. L-Glutamate + L-Aspartate 4-semialdehyde <=> 2-Oxoglutarate + L-2,4-Diaminobutanoate (R06977, EC 2.6.1.76). Catalysed by diaminobutyrate-2-oxoglutarate transaminase: PMA3_07300, PMA3_09115.
- Pyruvate => Oxaloacetate. ATP + Pyruvate + HCO3- <=> ADP + Orthophosphate + Oxaloacetate (R00344, EC 6.4.1.1). Catalysed by pyruvate carboxylase subunit A: PMA3_29805; pyruvate carboxylase subunit B: PMA3_29800.
- 3-Methyl-2-oxobutanoic acid => alpha-Isopropylmalate. alpha-Isopropylmalate + CoA <=> Acetyl-CoA + 3-Methyl-2-oxobutanoic acid + H2O (R01213, EC 2.3.3.13). Catalysed by 2-isopropylmalate synthase: PMA3_24160.
- alpha-Isopropylmalate => (2R,3S)-3-Isopropylmalate. (2R,3S)-3-Isopropylmalate <=> alpha-Isopropylmalate (R10170, EC 4.2.1.33). Catalysed by 3-isopropylmalate/(R)-2-methylmalate dehydratase large subunit: PMA3_09005; 3-isopropylmalate/(R)-2-methylmalate dehydratase small subunit: PMA3_09010.
- (2R,3S)-3-Isopropylmalate => 4-Methyl-2-oxopentanoate. (2R,3S)-3-Isopropylmalate + NAD+ <=> 4-Methyl-2-oxopentanoate + CO2 + NADH + H+ (R10052, EC 1.1.1.85). Catalysed by 3-isopropylmalate dehydrogenase: PMA3_09020.
- L-Aspartate <=> Oxaloacetate. L-Aspartate + 2-Oxoglutarate <=> Oxaloacetate + L-Glutamate (R00355, EC 2.6.1.1). Catalysed by aspartate aminotransferase: PMA3_26125; aspartate aminotransferase: PMA3_21815.
- L-Aspartate => L-Asparagine. ATP + L-Aspartate + L-Glutamine + H2O <=> AMP + Diphosphate + L-Asparagine + L-Glutamate (R00578, EC 6.3.5.4). Catalysed by asparagine synthase (glutamine-hydrolysing): PMA3_06860.
- L-Glutamate => L-Glutamine. ATP + L-Glutamate + Ammonia <=> ADP + Orthophosphate + L-Glutamine (R00253, EC 6.3.1.2). Catalysed by glutamine synthetase: glnA (PMA3_01185), PMA3_05755, PMA3_11045, PMA3_11085, PMA3_14705, PMA3_16505, PMA3_16610, PMA3_22355, PMA3_26325, PMA3_28870, PMA3_28880.
- L-Glutamine => L-Glutamate. 2 L-Glutamate + NADP+ <=> L-Glutamine + 2-Oxoglutarate + NADPH + H+ (R00114, EC 1.4.1.13). Catalysed by glutamate synthase (NADPH) large chain: gltB (PMA3_01525); glutamate synthase (NADPH) small chain: PMA3_01530.
- L-Threonine <=> Glycine. L-Threonine <=> Glycine + Acetaldehyde (R00751, EC 4.1.2.48). Catalysed by threonine aldolase: PMA3_05660, PMA3_27955.
- Glycine <=> L-Serine. 5,10-Methylenetetrahydrofolate + Glycine + H2O <=> Tetrahydrofolate + L-Serine (R00945, EC 2.1.2.1). Catalysed by glycine hydroxymethyltransferase: glyA (PMA3_03085), glyA (PMA3_17270), glyA (PMA3_27945).
- L-Serine => Pyruvate. L-Serine <=> Pyruvate + Ammonia (R00220, EC 4.3.1.17, 4.3.1.19). Catalysed by L-serine dehydratase: PMA3_23165, PMA3_24765, PMA3_28070; threonine dehydratase: PMA3_18160, PMA3_28755; L-serine/L-threonine ammonia-lyase: PMA3_10720.
- L-Ornithine => L-Proline. L-Ornithine <=> L-Proline + Ammonia (R00671, EC 4.3.1.12). Catalysed by ornithine cyclodeaminase: PMA3_14245.
- 2-Oxoglutarate <=> L-Glutamate. L-Alanine + 2-Oxoglutarate <=> Pyruvate + L-Glutamate (R00258, EC 2.6.1.2). Catalysed by alanine-synthesizing transaminase: PMA3_07065.
- (S)-1-Pyrroline-5-carboxylate => L-Proline. L-Proline + NAD+ <=> (S)-1-Pyrroline-5-carboxylate + NADH + H+ (R01248, EC 1.5.1.2). Catalysed by pyrroline-5-carboxylate reductase: PMA3_10055, PMA3_28455.
- O-Phospho-L-serine => L-Cysteine. O-Phospho-L-serine + Hydrogen sulfide <=> L-Cysteine + Orthophosphate (R07274, EC 2.5.1.47). Catalysed by cysteine synthase: PMA3_05275, PMA3_22235.
- L-Phenylalanine => L-Tyrosine. Tetrahydrobiopterin + L-Phenylalanine + Oxygen <=> Dihydrobiopterin + L-Tyrosine + H2O (R01795, EC 1.14.16.1). Catalysed by phenylalanine-4-hydroxylase: phhA (PMA3_21805).
- O-Acetyl-L-serine => S-Sulfo-L-cysteine. O-Acetyl-L-serine + Thiosulfate <=> S-Sulfo-L-cysteine + Acetate (R03132, EC 2.5.1.144). Catalysed by S-sulfo-L-cysteine synthase (O-acetyl-L-serine-dependent): PMA3_05940.
- L-Histidinol => L-Histidine. L-Histidinol + 2 NAD+ + H2O <=> L-Histidine + 2 NADH + 2 H+ (R01158, EC 1.1.1.23). Catalysed by histidinol dehydrogenase: PMA3_25015.
- L-Leucine <=> 4-Methyl-2-oxopentanoate. L-Leucine + 2-Oxoglutarate <=> 4-Methyl-2-oxopentanoate + L-Glutamate (R01090, EC 2.6.1.42). Catalysed by branched-chain amino acid aminotransferase: PMA3_15780, PMA3_24430.

Modules complete in this genome
- Valine/isoleucine biosynthesis, pyruvate => valine / 2-oxobutanoate => isoleucine (M00019)
- Serine biosynthesis, glycerate-3P => serine (M00020)
- Cysteine biosynthesis, serine => cysteine (M00021)
- Shikimate pathway, phosphoenolpyruvate + erythrose-4P => chorismate (M00022)
- Tryptophan biosynthesis, chorismate => tryptophan (M00023)
- Phenylalanine biosynthesis, chorismate => phenylpyruvate => phenylalanine (M00024)
- Histidine biosynthesis, PRPP => histidine (M00026)
- Ornithine biosynthesis, glutamate => ornithine (M00028)
- Tyrosine biosynthesis, chorismate => arogenate => tyrosine (M00040)
- Cysteine biosynthesis, homocysteine + serine => cysteine (M00338)
- Citrate cycle, first carbon oxidation, oxaloacetate => 2-oxoglutarate (M00010)
- Glycolysis, core module involving three-carbon compounds (M00002)
- PRPP biosynthesis, ribose-5P => PRPP (M00005)
- Pentose phosphate pathway, non-oxidative phase, fructose-6P => ribose-5P (M00007)
- Proline biosynthesis, glutamate => proline (M00015)
- Lysine biosynthesis, succinyl-DAP pathway, aspartate => lysine (M00016)
- Methionine biosynthesis, aspartate => homoserine => methionine (M00017)
- Threonine biosynthesis, aspartate => homoserine => threonine (M00018)
- Isoleucine biosynthesis, threonine => 2-oxobutanoate => isoleucine (M00570)
- Leucine biosynthesis, 2-oxoisovalerate => 2-oxoisocaproate (M00432)
- Arginine biosynthesis, ornithine => arginine (M00844)
